Removal of ACPs in Saccharomyces cerevisiae
Subsystem of A. niger genome-scale model (spabinger/memosys), a genome-scale metabolic model of Saccharomyces cerevisiae. It holds 21 reactions.

- Butanoyl-[acyl-carrier protein] + H2O → Acyl-carrier protein + Butanoate in the cytoplasm. Acyl-ACP-hydrolase (EC 3.1.2.14), no gene assigned.
- Hexanoyl-[acyl-carrier protein] + H2O → Acyl-carrier protein + Hexanoate in the cytoplasm. Acyl-ACP-hydrolase (EC 3.1.2.14), no gene assigned.
- Octanoyl-[acyl-carrier protein] + H2O → Acyl-carrier protein + Octanoate in the cytoplasm. Acyl-ACP-hydrolase (EC 3.1.2.14), no gene assigned.
- Decanoyl-[acyl-carrier protein] + H2O → Acyl-carrier protein + Decanoate in the cytoplasm. Acyl-ACP-hydrolase (EC 3.1.2.14), no gene assigned.
- Dodecanoyl-[acyl-carrier protein] + H2O → Acyl-carrier protein + Dodecanoate in the cytoplasm. Acyl-ACP-hydrolase (EC 3.1.2.14), no gene assigned.
- Tetradecanoyl-[acyl-carrier protein] + H2O → Acyl-carrier protein + Tetradecanoate in the cytoplasm. Acyl-ACP-hydrolase (EC 3.1.2.14), no gene assigned.
- Tetradecenoyl-[acyl-carrier protein] + H2O → Acyl-carrier protein + Tetradecenoate in the cytoplasm. Acyl-ACP-hydrolase (EC 3.1.2.14), no gene assigned.
- Pentadecanoyl-[acyl-carrier protein] + H2O → Acyl-carrier protein + Pentadecanoate in the cytoplasm. Acyl-ACP-hydrolase (EC 3.1.2.14), no gene assigned.
- Hexadecanoyl-[acyl-carrier protein] + H2O → Acyl-carrier protein + Hexadecanoate in the cytoplasm. Acyl-ACP-hydrolase (EC 3.1.2.14), no gene assigned.
- Hexadecenoyl-[acyl-carrier protein] + H2O → Acyl-carrier protein + Hexadecenoate in the cytoplasm. Acyl-ACP-hydrolase (EC 3.1.2.14), no gene assigned.
- Hexadecadienoyl-[acyl-carrier protein] + H2O → Acyl-carrier protein + Hexadecadienoate in the cytoplasm. Acyl-ACP-hydrolase (EC 3.1.2.14), no gene assigned.
- Heptadecanoyl-[acyl-carrier protein] + H2O → Acyl-carrier protein + Heptadecanoate in the cytoplasm. Acyl-ACP-hydrolase (EC 3.1.2.14), no gene assigned.
- Heptadecenoyl-[acyl-carrier protein] + H2O → Acyl-carrier protein + Heptadecenoate in the cytoplasm. Acyl-ACP-hydrolase (EC 3.1.2.14), no gene assigned.
- Octadecanoyl-[acyl-carrier protein] + H2O → Acyl-carrier protein + Octadecanoate in the cytoplasm. Acyl-ACP-hydrolase (EC 3.1.2.14), no gene assigned.
- Octadecenoyl-[acyl-carrier protein] + H2O → Acyl-carrier protein + Octadecenoate in the cytoplasm. Acyl-ACP-hydrolase (EC 3.1.2.14), no gene assigned.
- Octadecadienoyl-[acyl-carrier protein] + H2O → Acyl-carrier protein + Octadecadienoate in the cytoplasm. Acyl-ACP-hydrolase (EC 3.1.2.14), no gene assigned.
- Octadecatrienoyl-[acyl-carrier protein] + H2O → Acyl-carrier protein + Octadecatrienoate in the cytoplasm. Acyl-ACP-hydrolase (EC 3.1.2.14), no gene assigned.
- Nonadecanoyl-[acyl-carrier protein] + H2O → Acyl-carrier protein + Nonadecanoate in the cytoplasm. Acyl-ACP-hydrolase (EC 3.1.2.14), no gene assigned.
- Nonadecenoyl-[acyl-carrier protein] + H2O → Acyl-carrier protein + Nonadecenoate in the cytoplasm. Acyl-ACP-hydrolase (EC 3.1.2.14), no gene assigned.
- Nonadecadienoyl-[acyl-carrier protein] + H2O → Acyl-carrier protein + Nonadecadienoate in the cytoplasm. Acyl-ACP-hydrolase (EC 3.1.2.14), no gene assigned.
- Eicosanoyl-[acyl-carrier protein] + H2O → Acyl-carrier protein + Eicosanoate in the cytoplasm. Acyl-ACP-hydrolase (EC 3.1.2.14), no gene assigned.